One subsystem of SRR9221937.asm1 (Gibbons-Lab/2021_microbiome_course_data), a genome-scale metabolic model of an organism or community that the file does not name: 113 reactions and 68 genes.
The model file names no subsystems; reactions are grouped by the subsystem or pathway that their identifiers have in BiGG, VMH, KEGG or MetaCyc, so a group may be only a fragment of its pathway.

1. 2',3'-cyclic-nucleotide phosphodiesterase (UMP) (periplasm), EC 3.1.4.16
   2',3'-Cyclic UMP + H2O → 3 UMP + H+  (periplasm)
   Genes: k141_44_8

2. 3'-nucleotidase (UMP) (periplasm), EC 3.1.3.6
   3 UMP + H2O → Phosphate + Uridine  (periplasm)
   Genes: k141_44_8

3. 2',3'-cyclic-nucleotide phosphodiesterase (CMP) (periplasm), EC 3.1.4.16
   2',3'-Cyclic CMP + H2O → 3 CMP + H+  (periplasm)
   Genes: k141_44_8

4. 3'-nucleotidase (CMP) (periplasm), EC 3.1.3.6
   3 CMP + H2O → Cytidine + Phosphate  (periplasm)
   Genes: k141_44_8

5. 2',3'-cyclic-nucleotide phosphodiesterase (AMP) (periplasm), EC 3.1.4.16
   2',3'-Cyclic AMP + H2O → 3 AMP + H+  (periplasm)
   Genes: k141_44_8

6. 3'-nucleotidase (AMP) (periplasm), EC 3.1.3.6
   3 AMP + H2O → Adenosine + Phosphate  (periplasm)
   Genes: k141_44_8

7. 2',3'-cyclic-nucleotide phosphodiesterase (GMP) (periplasm), EC 3.1.4.16
   2',3'-Cyclic GMP + H2O → Guanosine 3 phosphate + H+  (periplasm)
   Genes: k141_44_8

8. 3'-nucleotidase (GMP) (periplasm), EC 3.1.3.6
   Guanosine 3 phosphate + H2O → Guanosine + Phosphate  (periplasm)
   Genes: k141_44_8

9. Adenylate kinase, EC 2.7.4.3
   AMP + ATP ⇌ 2 ADP  (cytosol)
   Genes: k141_266_30

10. Adentylate kinase (GTP), EC 2.7.4.10, 2.7.4.4
   AMP + GTP ⇌ ADP + GDP  (cytosol)
   Genes: k141_266_30 or k141_273_81

11. ADPribose diphosphatase, EC 3.6.1.13
   ADPribose + H2O → AMP + 2 H+ + Alpha-D-Ribose 5-phosphate  (cytosol)
   Genes: k141_35_59

12. Ap4A synthetase, EC 2.7.7
   2 ATP + H+ → P1,P4-Bis(5'-adenosyl) tetraphosphate + Diphosphate  (cytosol)
   Genes: k141_248_25

13. Ap4A hydrolase, EC 3.6.1.41
   P1,P4-Bis(5'-adenosyl) tetraphosphate + H2O → 2 ADP + 2 H+  (cytosol)
   Genes: k141_106_4 or k141_272_88

14. ATP amine hydrolysis (spontaneous), EC 3.5.4.17, 3.5.4.18
   ATP + H2O + H+ → ITP + Ammonium  (cytosol)
   Genes: none (spontaneous)

15. Adentylate kinase (ITP)
   AMP + ITP ⇌ ADP + IDP  (cytosol)
   Genes: k141_266_30

16. Nucleoside-triphosphatase (ITP), EC 3.6.1.5
   H2O + ITP → H+ + IDP + Phosphate  (cytosol)
   Genes: k141_273_69

17. Nucleoside triphosphate pyrophosphorylase (itp), EC 3.6.1.-, 3.6.1.8, 3.6.1.9
   H2O + ITP → H+ + IMP + Diphosphate  (cytosol)
   Genes: k141_21_2 or k141_248_8

18. Cytosine deaminase, EC 3.5.4.1
   Cytosine + H2O + H+ → Ammonium + Uracil  (cytosol)
   Genes: k141_167_44

19. Deoxyuridine phosphorylase, EC 2.4.2.1, 2.4.2.2, 2.4.2.3, 2.4.2.4
   Deoxyuridine + Phosphate ⇌ 2-Deoxy-D-ribose 1-phosphate + Uracil  (cytosol)
   Genes: k141_185_29 or k141_21_5 or k141_254_2

20. Purine-nucleoside phosphorylase (Deoxyadenosine), EC 2.4.2.1
   Deoxyadenosine + Phosphate ⇌ 2-Deoxy-D-ribose 1-phosphate + Adenine  (cytosol)
   Genes: k141_21_5 or k141_254_2

21. Purine-nucleoside phosphorylase (Deoxyguanosine), EC 2.4.2.1, 2.4.2.4
   Deoxyguanosine + Phosphate ⇌ 2-Deoxy-D-ribose 1-phosphate + Guanine  (cytosol)
   Genes: k141_21_5 or k141_254_2

22. Purine-nucleoside phosphorylase (Deoxyinosine), EC 2.4.2.1, 2.4.2.4
   Deoxyinosine + Phosphate ⇌ 2-Deoxy-D-ribose 1-phosphate + Hypoxanthine  (cytosol)
   Genes: k141_21_5 or k141_254_2

23. Thymidine phosphorylase, EC 2.4.2.2, 2.4.2.4
   Phosphate + Thymidine ⇌ 2-Deoxy-D-ribose 1-phosphate + Thymine  (cytosol)
   Genes: k141_21_5

24. Hypoxanthine dehydrogenase, EC 1.17.1.4
   H2O + Hypoxanthine + NAD+ → H+ + NADH + Xanthine  (cytosol)
   Genes: k141_167_21 or k141_167_23 or k141_52_3 or (k141_167_21 and k141_167_23) or (k141_167_22 and k141_52_3) or (k141_167_23 and k141_52_3) or (k141_167_21 and k141_167_22 and k141_167_23)

25. Purine-nucleoside phosphorylase (Xanthosine), EC 2.4.2.-, 2.4.2.1
   Phosphate + Xanthosine ⇌ Alpha-D-Ribose 1-phosphate + Xanthine  (cytosol)
   Genes: k141_21_5 or k141_254_2

26. Purine-nucleoside phosphorylase (Adenosine), EC 2.4.2.1
   Adenosine + Phosphate ⇌ Adenine + Alpha-D-Ribose 1-phosphate  (cytosol)
   Genes: k141_21_5 or k141_254_2

27. Adenine phosphoribosyltransferase, EC 2.4.2.7, 2.4.2.8
   Adenine + 5-Phospho-alpha-D-ribose 1-diphosphate → AMP + Diphosphate  (cytosol)
   Genes: k141_272_36 or k141_43_20 or k141_60_7

28. Purine-nucleoside phosphorylase (Guanosine), EC 2.4.2.1, 2.4.2.15
   Guanosine + Phosphate ⇌ Guanine + Alpha-D-Ribose 1-phosphate  (cytosol)
   Genes: k141_21_5 or k141_254_2

29. Guanine deaminase, EC 3.5.4.3
   Guanine + H2O + H+ → Ammonium + Xanthine  (cytosol)
   Genes: k141_190_3 or k141_264_28 or k141_59_20

30. Xanthine dehydrogenase, EC 1.17.1.4
   H2O + NAD+ + Xanthine → H+ + NADH + Urate  (cytosol)
   Genes: k141_167_21 or k141_52_3 or (k141_167_21 and k141_167_23) or (k141_167_22 and k141_52_3) or (k141_167_23 and k141_52_3) or (k141_167_21 and k141_167_22 and k141_167_23)

31. Xanthine phosphoribosyltransferase, EC 2.4.2.22, 2.4.2.8
   5-Phospho-alpha-D-ribose 1-diphosphate + Xanthine → Diphosphate + Xanthosine 5'-phosphate  (cytosol)
   Genes: k141_43_20 or k141_60_7

32. 5'-nucleotidase (XMP), EC 3.1.3.5
   H2O + Xanthosine 5'-phosphate → Phosphate + Xanthosine  (cytosol)
   Genes: k141_217_5 or k141_67_43

33. Guanine phosphoribosyltransferase, EC 2.4.2.22, 2.4.2.7, 2.4.2.8
   Guanine + 5-Phospho-alpha-D-ribose 1-diphosphate → GMP + Diphosphate  (cytosol)
   Genes: k141_60_7

34. Guanylate kinase (GMP:ATP), EC 2.7.4.8
   ATP + GMP ⇌ ADP + GDP  (cytosol)
   Genes: k141_273_81

35. 5'-nucleotidase (GMP), EC 3.1.3.5
   GMP + H2O → Guanosine + Phosphate  (cytosol)
   Genes: k141_217_5 or k141_67_43

36. Purine-nucleoside phosphorylase (Inosine), EC 2.4.2.1, 2.4.2.15
   Inosine + Phosphate ⇌ Hypoxanthine + Alpha-D-Ribose 1-phosphate  (cytosol)
   Genes: k141_21_5 or k141_254_2

37. Hypoxanthine phosphoribosyltransferase (Hypoxanthine), EC 2.4.2.8
   Hypoxanthine + 5-Phospho-alpha-D-ribose 1-diphosphate → IMP + Diphosphate  (cytosol)
   Genes: k141_60_7

38. Pyrimidine-nucleoside phosphorylase (uracil), EC 2.4.2.2, 2.4.2.3
   Phosphate + Uridine ⇌ Alpha-D-Ribose 1-phosphate + Uracil  (cytosol)
   Genes: k141_185_29

39. Uracil phosphoribosyltransferase, EC 2.4.2.9
   5-Phospho-alpha-D-ribose 1-diphosphate + Uracil → Diphosphate + UMP  (cytosol)
   Genes: k141_118_41

40. 5'-nucleotidase (UMP), EC 3.1.3.5
   H2O + UMP → Phosphate + Uridine  (cytosol)
   Genes: k141_217_5 or k141_76_11

41. Uridine kinase  ATPUridine, EC 2.7.1.213, 2.7.1.48
   ATP + Uridine → ADP + H+ + UMP  (cytosol)
   Genes: k141_36_11 or k141_58_50

42. UMP kinase, EC 2.7.4.14, 2.7.4.22, 2.7.4.4
   ATP + UMP ⇌ ADP + UDP  (cytosol)
   Genes: k141_273_149 or k141_273_97 or (k141_273_149 and k141_273_97)

43. Uridine kinase (GTP:Uridine), EC 2.7.1.48
   GTP + Uridine → GDP + H+ + UMP  (cytosol)
   Genes: k141_36_11 or k141_58_50

44. Cytidylate kinase (CMP), EC 2.7.4.14, 2.7.4.25
   ATP + CMP ⇌ ADP + CDP  (cytosol)
   Genes: k141_273_97

45. Nucleoside-diphosphate kinase (ATP:CDP), EC 2.7.4.6
   ATP + CDP ⇌ ADP + CTP  (cytosol)
   Genes: k141_159_27 or k141_266_30

46. Nucleoside-triphosphatase (CTP), EC 3.6.1.15, 3.6.1.5
   CTP + H2O → CDP + H+ + Phosphate  (cytosol)
   Genes: k141_248_9 or k141_273_69

47. Pyruvate kinase(4), EC 2.7.1.40
   CDP + H+ + Phosphoenolpyruvate → CTP + Pyruvate  (cytosol)
   Genes: k141_159_27

48. Nucleoside triphosphate pyrophosphorylase (ctp), EC 3.6.1.65, 3.6.1.8, 3.6.1.9
   CTP + H2O → CMP + H+ + Diphosphate  (cytosol)
   Genes: k141_136_45 or k141_21_2

49. Ribonucleoside triphosphate reductase  CTP, EC 1.17.4.2
   CTP + Reduced thioredoxin → DCTP + H2O + Oxidized thioredoxin  (cytosol)
   Genes: k141_19_2 or k141_54_29 or k141_62_7 or (k141_19_1 and k141_19_2)

50. DCTP deaminase, EC 3.5.4.13
   DCTP + H2O + H+ → DUTP + Ammonium  (cytosol)
   Genes: k141_25_5

51. DUTP diphosphatase, EC 3.6.1.-, 3.6.1.23, 3.6.1.9
   DUTP + H2O → DUMP + H+ + Diphosphate  (cytosol)
   Genes: k141_21_2 or k141_229_10

52. 5'-nucleotidase (dUMP), EC 3.1.3.5, 3.1.3.89
   DUMP + H2O → Deoxyuridine + Phosphate  (cytosol)
   Genes: k141_150_11 or k141_217_5 or k141_76_11

53. Deoxyuridine kinase (ATP:Deoxyuridine), EC 2.7.1.145, 2.7.1.21
   ATP + Deoxyuridine → ADP + DUMP + H+  (cytosol)
   Genes: k141_155_40

54. Thymidylate synthase, EC 2.1.1.45
   DUMP + 5,10-Methylenetetrahydrofolate → 7,8-Dihydrofolate + DTMP  (cytosol)
   Genes: k141_150_6

55. DTMP kinase, EC 2.7.4.12, 2.7.4.13, 2.7.4.9
   ATP + DTMP ⇌ ADP + DTDP  (cytosol)
   Genes: k141_8_5

56. Nucleoside-diphosphate kinase (ATP:dTDP), EC 2.7.4.6
   ATP + DTDP ⇌ ADP + DTTP  (cytosol)
   Genes: k141_266_30

57. Nucleoside triphosphate pyrophosphorylase (dttp), EC 3.6.1.19, 3.6.1.9
   DTTP + H2O → DTMP + H+ + Diphosphate  (cytosol)
   Genes: k141_21_2 or k141_229_11

58. 5'-nucleotidase (dTMP), EC 3.1.3.35, 3.1.3.5, 3.1.3.89
   DTMP + H2O → Phosphate + Thymidine  (cytosol)
   Genes: k141_150_11 or k141_217_5 or k141_76_11

59. Thymidine kinase (ATP:thymidine), EC 2.7.1.145, 2.7.1.21
   ATP + Thymidine → ADP + DTMP + H+  (cytosol)
   Genes: k141_155_40

60. Uridylate kinase (dUMP), EC 2.7.4.13, 2.7.4.4, 2.7.4.9
   ATP + DUMP ⇌ ADP + DUDP  (cytosol)
   Genes: k141_169_2 or k141_273_149 or k141_273_97

61. Nucleoside-diphosphate kinase (ATP:dUDP), EC 2.7.4.6
   ATP + DUDP ⇌ ADP + DUTP  (cytosol)
   Genes: k141_266_30

62. Nucleoside-diphosphate kinase (ATP:dCDP), EC 2.7.4.6
   ATP + DCDP ⇌ ADP + DCTP  (cytosol)
   Genes: k141_266_30

63. Nucleoside triphosphate pyrophosphorylase (dctp), EC 3.6.1.12, 3.6.1.65, 3.6.1.9
   DCTP + H2O → DCMP + H+ + Diphosphate  (cytosol)
   Genes: k141_136_45 or k141_21_2

64. Cytidylate kinase (dCMP), EC 2.7.4.13, 2.7.4.14, 2.7.4.25
   ATP + DCMP ⇌ ADP + DCDP  (cytosol)
   Genes: k141_273_97

65. 5'-nucleotidase (dCMP), EC 3.1.3.5, 3.1.3.89
   DCMP + H2O → Deoxycytidine + Phosphate  (cytosol)
   Genes: k141_150_11 or k141_217_5

66. Deoxycytidine deaminase, EC 3.5.4.5
   Deoxycytidine + H2O + H+ → Deoxyuridine + Ammonium  (cytosol)
   Genes: k141_25_5 or k141_264_40

67. Ribonucleoside-triphosphate reductase (CTP) (flavodoxin)
   CTP + Flavodoxin (reduced) - obsolete → DCTP + Flavodoxin (oxidized) - obsolete + H2O  (cytosol)
   Genes: k141_19_2 or (k141_19_1 and k141_19_2)

68. Ribonucleoside-diphosphate reductase (CDP), EC 1.17.4.1
   CDP + Reduced thioredoxin → DCDP + H2O + Oxidized thioredoxin  (cytosol)
   Genes: k141_273_8 or k141_54_29 or k141_96_3 or (k141_273_8 and k141_96_3) or (k141_54_29 and k141_96_3)

69. Diguanylate cyclase
   2 GTP → Cyclic diguanosine monophosphate + 2 Diphosphate  (cytosol)
   Genes: k141_108_6 or k141_109_3 or k141_126_10 or k141_145_29 or k141_232_68

70. GTP diphosphohydrolase, EC 3.6.1.5
   GTP + 2 H2O → GMP + 2 H+ + 2 Phosphate  (cytosol)
   Genes: k141_133_20

71. GTP amine hydrolysis (spontaneous)
   GTP + H2O + H+ → Ammonium + XTP  (cytosol)
   Genes: none (spontaneous)

72. Nucleoside triphosphate pyrophosphorylase (xtp), EC 3.6.1.-, 3.6.1.66
   H2O + XTP → H+ + Diphosphate + Xanthosine 5'-phosphate  (cytosol)
   Genes: k141_21_2 or k141_248_8

73. Linear diguanylate phosphodiesterase
   5-Phosphoguanylyl(3->5)guanosine + H2O → 2 GMP + H+  (cytosol)

74. Nucleoside-diphosphate kinase (ATP:GDP), EC 2.7.4.6
   ATP + GDP ⇌ ADP + GTP  (cytosol)
   Genes: k141_159_27 or k141_266_30

75. Nucleoside-diphosphate kinase (ATP:UDP), EC 2.7.4.6
   ATP + UDP ⇌ ADP + UTP  (cytosol)
   Genes: k141_266_30

76. Nucleoside triphosphate pyrophosphorylase (utp), EC 3.6.1.8, 3.6.1.9
   H2O + UTP → H+ + Diphosphate + UMP  (cytosol)
   Genes: k141_21_2 or k141_229_11

77. Ribonucleoside triphosphate reductase  UTP, EC 1.17.4.2
   Reduced thioredoxin + UTP → DUTP + H2O + Oxidized thioredoxin  (cytosol)
   Genes: k141_19_2 or k141_54_29 or k141_62_7 or (k141_19_1 and k141_19_2)

78. Ribonucleoside-triphosphate reductase (UTP) (flavodoxin)
   Flavodoxin (reduced) - obsolete + UTP → DUTP + Flavodoxin (oxidized) - obsolete + H2O  (cytosol)
   Genes: k141_19_2 or (k141_19_1 and k141_19_2)

79. Nicotinate-nucleotide adenylyltransferase, EC 2.7.7.1, 2.7.7.18
   ATP + H+ + Nicotinate D-ribonucleotide ⇌ Deamino-NAD+ + Diphosphate  (cytosol)
   Genes: k141_248_6

80. 5'-nucleotidase (UMP), EC 3.1.3.5
   H2O + UMP → Phosphate + Uridine  (periplasm)
   Genes: k141_217_5

81. 5'-nucleotidase (CMP), EC 3.1.3.5, 3.1.3.91
   CMP + H2O → Cytidine + Phosphate  (cytosol)
   Genes: k141_217_5

82. Cytidine deaminase, EC 3.5.4.5
   Cytidine + H2O + H+ → Ammonium + Uridine  (cytosol)
   Genes: k141_264_40

83. ATP:cytidine 5'-phosphotransferase, EC 2.7.1.213, 2.7.1.48
   ATP + Cytidine → ADP + CMP + H+  (cytosol)
   Genes: k141_36_11 or k141_58_50

84. Cytidine kinase (GTP), EC 2.7.1.213, 2.7.1.48
   Cytidine + GTP → CMP + GDP + H+  (cytosol)
   Genes: k141_36_11 or k141_58_50

85. 5'-nucleotidase (AMP), EC 3.1.3.5
   AMP + H2O → Adenosine + Phosphate  (cytosol)
   Genes: k141_217_5 or k141_67_43

86. Adenosine deaminase, EC 3.5.4.4
   Adenosine + H2O + H+ → Inosine + Ammonium  (cytosol)
   Genes: k141_167_44 or k141_21_4

87. Adenosine kinase, EC 2.7.1.20, 2.7.1.74
   Adenosine + ATP → ADP + AMP + H+  (cytosol)
   Genes: k141_266_30

88. Nucleoside-triphosphatase (GTP), EC 3.6.1.15, 3.6.1.5, 3.6.5.1, 3.6.5.2, 3.6.5.3, 3.6.5.4, 3.6.5.5, 3.6.5.6
   GTP + H2O → GDP + H+ + Phosphate  (cytosol)
   Genes: k141_180_4 or k141_230_12 or k141_273_69 or k141_38_15 or k141_71_7 or k141_78_6 or (k141_180_3 and k141_180_4 and k141_248_8 and k141_268_10)

89. Nucleoside triphosphate pyrophosphorylase (gtp), EC 3.6.1.-, 3.6.1.8, 3.6.1.9
   GTP + H2O → GMP + H+ + Diphosphate  (cytosol)
   Genes: k141_136_45 or k141_21_2

90. Nucleoside triphosphate pyrophosphorylase (atp), EC 3.6.1.8, 3.6.1.9
   ATP + H2O → AMP + H+ + Diphosphate  (cytosol)
   Genes: k141_21_2

91. Nucleoside triphosphate tripolyhydrolase
   GTP + H2O → Guanosine + Inorganic triphosphate  (cytosol)
   Genes: k141_239_2 or k141_78_3

92. Pyruvate kinase(2), EC 2.7.1.40
   H+ + Phosphoenolpyruvate + UDP → Pyruvate + UTP  (cytosol)
   Genes: k141_159_27 or k141_252_2

93. Pyruvate kinase(3), EC 2.7.1.40
   GDP + H+ + Phosphoenolpyruvate → GTP + Pyruvate  (cytosol)
   Genes: k141_159_27

94. Ribonucleoside-diphosphate reductase (ADP), EC 1.17.4.1
   ADP + Reduced thioredoxin → DADP + H2O + Oxidized thioredoxin  (cytosol)
   Genes: k141_273_8 or k141_54_29 or k141_96_3 or (k141_273_8 and k141_96_3) or (k141_54_29 and k141_96_3)

95. Deoxyadenylate kinase, EC 2.7.4.11, 2.7.4.13, 2.7.4.3
   ATP + DAMP ⇌ ADP + DADP  (cytosol)
   Genes: k141_266_30

96. Nucleoside-diphosphate kinase (ATP:dADP), EC 2.7.4.6
   ATP + DADP ⇌ ADP + DATP  (cytosol)
   Genes: k141_266_30

97. DATP amine hydrolysis (spontaneous)
   DATP + H2O + H+ → DITP(4-) + Ammonium  (cytosol)
   Genes: none (spontaneous)

98. Nucleoside triphosphate pyrophosphorylase (ditp), EC 3.6.1.-, 3.6.1.66
   DITP(4-) + H2O → DIMP C10H12N4O7P + H+ + Diphosphate  (cytosol)
   Genes: k141_21_2 or k141_248_8

99. 5'-nucleotidase (dIMP)
   DIMP C10H12N4O7P + H2O → Deoxyinosine + Phosphate  (cytosol)
   Genes: k141_150_11

100. Nucleoside triphosphate pyrophosphorylase (datp), EC 3.6.1.19, 3.6.1.9
   DATP + H2O → DAMP + H+ + Diphosphate  (cytosol)
   Genes: k141_21_2

101. 5'-nucleotidase (dAMP), EC 3.1.3.5, 3.1.3.89
   DAMP + H2O → Deoxyadenosine + Phosphate  (cytosol)
   Genes: k141_150_11 or k141_217_5 or k141_67_43

102. Deoxyadenosine deaminase, EC 3.5.4.4
   Deoxyadenosine + H2O + H+ → Deoxyinosine + Ammonium  (cytosol)
   Genes: k141_167_44

103. Ribonucleoside-diphosphate reductase (GDP), EC 1.17.4.1
   GDP + Reduced thioredoxin → DGDP + H2O + Oxidized thioredoxin  (cytosol)
   Genes: k141_273_8 or k141_54_29 or k141_96_3 or (k141_273_8 and k141_96_3) or (k141_54_29 and k141_96_3)

104. Deoxyguanylate kinase (dGMP:ATP), EC 2.7.4.12, 2.7.4.13, 2.7.4.8
   ATP + DGMP ⇌ ADP + DGDP  (cytosol)
   Genes: k141_273_81

105. Nucleoside-diphosphate kinase (ATP:dGDP), EC 2.7.4.6
   ATP + DGDP ⇌ ADP + DGTP  (cytosol)
   Genes: k141_266_30

106. Nucleoside triphosphate pyrophosphorylase (dgtp), EC 3.6.1.-, 3.6.1.19, 3.6.1.9
   DGTP + H2O → DGMP + H+ + Diphosphate  (cytosol)
   Genes: k141_136_45 or k141_21_2

107. 5'-nucleotidase (dGMP), EC 3.1.3.5, 3.1.3.89
   DGMP + H2O → Deoxyguanosine + Phosphate  (cytosol)
   Genes: k141_150_11 or k141_217_5 or k141_67_43

108. Nucleoside triphosphate tripolyhydrolase, EC 3.1.5.1
   DGTP + H2O → Deoxyguanosine + Inorganic triphosphate  (cytosol)
   Genes: k141_239_2 or k141_78_3

109. Ribonucleoside-diphosphate reductase (UDP), EC 1.17.4.1
   Reduced thioredoxin + UDP → DUDP + H2O + Oxidized thioredoxin  (cytosol)
   Genes: k141_21_2 or k141_273_8 or k141_54_29 or k141_96_3 or (k141_273_8 and k141_96_3) or (k141_54_29 and k141_96_3)

110. Ribonucleoside triphosphate reductase  ATP, EC 1.17.4.2
   ATP + Reduced thioredoxin → DATP + H2O + Oxidized thioredoxin  (cytosol)
   Genes: k141_19_2 or k141_54_29 or k141_62_7 or (k141_19_1 and k141_19_2)

111. Ribonucleoside-triphosphate reductase (ATP) (flavodoxin)
   ATP + Flavodoxin (reduced) - obsolete → DATP + Flavodoxin (oxidized) - obsolete + H2O  (cytosol)
   Genes: k141_19_2 or (k141_19_1 and k141_19_2)

112. Ribonucleoside triphosphate reductase  GTP, EC 1.17.4.2
   GTP + Reduced thioredoxin → DGTP + H2O + Oxidized thioredoxin  (cytosol)
   Genes: k141_19_2 or k141_54_29 or k141_62_7 or (k141_19_1 and k141_19_2)

113. Ribonucleoside-triphosphate reductase (GTP) (flavodoxin)
   Flavodoxin (reduced) - obsolete + GTP → DGTP + Flavodoxin (oxidized) - obsolete + H2O  (cytosol)
   Genes: k141_19_2 or (k141_19_1 and k141_19_2)

Subsystem: Nucleotide Salvage Pathway